One subsystem of modelCM (egreen18/LrGG_GEM), a genome-scale metabolic model of an organism or community that the file does not name: 4 reactions and 4 genes.
The model file names no subsystems; reactions are grouped by the subsystem or pathway that their identifiers have in BiGG, VMH, KEGG or MetaCyc, so a group may be only a fragment of its pathway.

1. Gamma-hydroxybutyrate dehydrogenase (NADPH), EC 1.1.1.-, 1.1.1.
   H+ + NADPH + Succinic semialdehyde <=> NADP+ + Gamma-hydroxybutyrate  (cytosol)
   Genes: LGG_RS13785
   Note: RHEA: 26381;26382;26383;26384
BioCyc: META:RXN-11002;META:RXN-6903
MetaNetX (MNX) Equation: MNXR9987
KEGG Reaction: R09281

2. Isobutyryl-CoA mutase, EC 5.4.99.13
   Butanoyl-CoA <=> Isobutyryl-CoA  (cytosol)
   Note: RHEA: 13141;13142;13143;13144
BioCyc: META:ISOBUTYRYL-COA-MUTASE-RXN
MetaNetX (MNX) Equation: MNXR8579
KEGG Reaction: R01181

3. Inositol 2-dehydrogenase, EC 1.1.1.18
   NAD+ + Myo-Inositol => H+ + NADH + 2-Inosose  (cytosol)
   Genes: lcl_NC_013198_1_prot_WP_005685335_1_271 or lcl_NC_013198_1_prot_WP_014569505_1_1110
   Note: BioCyc: META:MYO-INOSITOL-2-DEHYDROGENASE-RXN
MetaNetX (MNX) Equation: MNXR3109
KEGG Reaction: R01183
RHEA: 16949;16950;16951;16952
UniPathway Reaction: UCR01183;UER00143

4. Pyruvate,phosphate dikinase., EC 2.7.9.1
   ATP + Phosphate + Pyruvate => H+ + AMP + Diphosphate + Phosphoenolpyruvate  (cytosol)
   Genes: lcl_NC_013198_1_prot_WP_014570052_1_2290
   Note: RHEA: 10756;10757;10758;10759
BioCyc: META:PYRUVATEORTHOPHOSPHATE-DIKINASE-RXN
MetaNetX (MNX) Equation: MNXR4389
KEGG Reaction: R00206

Subsystem: Central Metabolism